One subsystem of KBase model GCF_000226295.1, a genome-scale metabolic model of Chloracidobacterium thermophilum B: 19 reactions and 24 genes.
The model file names no subsystems; reactions are grouped by the subsystem or pathway that their identifiers have in BiGG, VMH, KEGG or MetaCyc, so a group may be only a fragment of its pathway.

1. ATP:oxaloacetate carboxy-lyase (transphosphorylating;phosphoenolpyruvate-forming), EC 4.1.1.49
   ATP + Oxaloacetate -> ADP + CO2 + Phosphoenolpyruvate  (cytosol)
   Genes: CABTHER_RS03445
   KEGG R00341

2. ATP:pyruvate 2-O-phosphotransferase, EC 2.7.1.40
   ATP + Pyruvate <-> ADP + Phosphoenolpyruvate + H+  (cytosol)
   Genes: CABTHER_RS06805
   KEGG R00200

3. 2-phospho-D-glycerate hydro-lyase (phosphoenolpyruvate-forming), EC 4.2.1.11
   2-Phospho-D-glycerate <-> H2O + Phosphoenolpyruvate  (cytosol)
   Genes: CABTHER_RS01995 and CABTHER_RS11085 and CABTHER_RS11080
   KEGG R00658

4. D-Glyceraldehyde-3-phosphate:NAD+ oxidoreductase(phosphorylating), EC 1.2.1.12, 1.2.1.59
   NAD + Phosphate + Glyceraldehyde3-phosphate <-> NADH + H+ + 1,3-Bisphospho-D-glycerate  (cytosol)
   Genes: CABTHER_RS13650
   KEGG R01061

5. ATP:3-phospho-D-glycerate 1-phosphotransferase, EC 2.7.2.3
   ATP + 3-Phosphoglycerate <-> ADP + 1,3-Bisphospho-D-glycerate  (cytosol)
   Genes: CABTHER_RS03675
   KEGG R01512

6. 3-Phospho-D-glyceroyl phosphate phosphohydrolase, EC 3.6.1.7
   H2O + 1,3-Bisphospho-D-glycerate -> Phosphate + H+ + 3-Phosphoglycerate  (cytosol)
   Genes: CABTHER_RS12030
   KEGG R01515

7. 2-Phospho-D-glycerate 2,3-phosphomutase, EC 5.4.2.1, 5.4.2.11, 5.4.2.12
   2-Phospho-D-glycerate <-> 3-Phosphoglycerate  (cytosol)
   Genes: CABTHER_RS03945 and CABTHER_RS09890
   KEGG R01518

8. (S)-Lactate:NAD+ oxidoreductase, EC 1.1.1.27
   NAD + L-Lactate <-> NADH + Pyruvate + H+  (cytosol)
   Genes: CABTHER_RS01505
   KEGG R00703

9. pyruvate:thiamin diphosphate acetaldehydetransferase (decarboxylating), EC 1.2.4.1, 2.2.1.6, 4.1.1.1
   Pyruvate + TPP + H+ -> CO2 + 2-Hydroxyethyl-ThPP  (cytosol)
   Genes: CABTHER_RS05730 or CABTHER_RS03720
   KEGG R00014

10. 2-(alpha-Hydroxyethyl)thiamine diphosphate:lipoamide, EC 1.2.4.1
   Lipoamide + 2-Hydroxyethyl-ThPP <-> TPP + S-Acetyldihydrolipoamide  (cytosol)
   Genes: CABTHER_RS05730 or CABTHER_RS03720
   KEGG R03270

11. D-glyceraldehyde-3-phosphate aldose-ketose-isomerase, EC 5.3.1.1
   Glyceraldehyde3-phosphate <-> Glycerone-phosphate  (cytosol)
   Genes: CABTHER_RS10740
   KEGG R01015

12. glycogen synthase (ADPGlc), EC 2.4.1.21
   ADPglucose + glycogen(n-1) <-> ADP + Glycogen  (cytosol)
   Genes: CABTHER_RS00125

13. ATP:beta-D-glucose 6-phosphotransferase, EC 2.7.1.1, 2.7.1.2
   ATP + beta-D-Glucose <-> ADP + H+ + beta-D-Glucose 6-phosphate  (cytosol)
   Genes: CABTHER_RS06055
   KEGG R01600

14. beta-D-Glucose 6-phosphate ketol-isomerase, EC 5.3.1.9
   beta-D-Glucose 6-phosphate <-> D-fructose-6-phosphate  (cytosol)
   Genes: CABTHER_RS06360
   KEGG R03321

15. alpha-D-Glucose 6-phosphate ketol-isomerase, EC 5.1.3.15, 5.3.1.9
   D-glucose-6-phosphate <-> beta-D-Glucose 6-phosphate  (cytosol)
   Genes: CABTHER_RS06360
   KEGG R02739

16. Ethanol:NAD+ oxidoreductase, EC 1.1.1.1, 1.1.1.71
   NAD + Ethanol <-> NADH + H+ + Acetaldehyde  (cytosol)
   Genes: CABTHER_RS07705 and CABTHER_RS08115 and CABTHER_RS07630 and CABTHER_RS13715
   KEGG R00754

17. Acetaldehyde:NAD+ oxidoreductase, EC 1.2.1.3, 1.2.1.5
   H2O + NAD + Acetaldehyde -> NADH + Acetate + 2 H+  (cytosol)
   Genes: CABTHER_RS12365 and CABTHER_RS11610
   KEGG R00710

18. Acetate:CoA ligase (AMP-forming), EC 6.2.1.1
   ATP + CoA + Acetate <-> PPi + AMP + Acetyl-CoA + H+  (cytosol)
   Genes: CABTHER_RS14355
   KEGG R00235

19. alpha-D-Glucose 1-phosphate 1,6-phosphomutase, EC 5.4.2.2, 5.4.2.5
   D-glucose-6-phosphate -> Glucose-1-phosphate  (cytosol)
   KEGG R08639

Subsystem: Glycolysis / Gluconeogenesis